# Biosynthesis of nucleotide sugars - Brevundimonas nasdae
KEGG pathway bnd01250
Organism: Brevundimonas nasdae (Prokaryotes > Bacteria > Alphaproteobacteria > Brevundimonas)
Derived from the reference map by orthology, which does not show that the pathway is active here.
Class: Pathway map

## UDP-MurNAc biosynthesis, Fru-6P => UDP-MurNAc (module M00995, complete in this genome)
1. D-Fructose 6-phosphate => D-Glucosamine 6-phosphate. L-Glutamine + D-Fructose 6-phosphate <=> L-Glutamate + D-Glucosamine 6-phosphate (R00768, EC 2.6.1.16). Catalysed by glutamine---fructose-6-phosphate transaminase (isomerizing): glmS (KWG56_12985), KWG56_17160.
2. D-Glucosamine 6-phosphate => alpha-D-Glucosamine 1-phosphate. alpha-D-Glucosamine 1-phosphate <=> D-Glucosamine 6-phosphate (R02060, EC 5.4.2.10). Catalysed by phosphoglucosamine mutase: glmM (KWG56_12990).
3. alpha-D-Glucosamine 1-phosphate => N-Acetyl-alpha-D-glucosamine 1-phosphate. Acetyl-CoA + alpha-D-Glucosamine 1-phosphate <=> CoA + N-Acetyl-alpha-D-glucosamine 1-phosphate (R05332, EC 2.3.1.157). Catalysed by bifunctional UDP-N-acetylglucosamine pyrophosphorylase / glucosamine-1-phosphate N-acetyltransferase: glmU (KWG56_04150).
4. N-Acetyl-alpha-D-glucosamine 1-phosphate => UDP-N-acetyl-alpha-D-glucosamine. UTP + N-Acetyl-alpha-D-glucosamine 1-phosphate <=> Diphosphate + UDP-N-acetyl-alpha-D-glucosamine (R00416, EC 2.7.7.23). Catalysed by bifunctional UDP-N-acetylglucosamine pyrophosphorylase / glucosamine-1-phosphate N-acetyltransferase: glmU.
5. UDP-N-acetyl-alpha-D-glucosamine => UDP-N-acetyl-3-(1-carboxyvinyl)-D-glucosamine. Phosphoenolpyruvate + UDP-N-acetyl-alpha-D-glucosamine <=> UDP-N-acetyl-3-(1-carboxyvinyl)-D-glucosamine + Orthophosphate (R00660, EC 2.5.1.7). Catalysed by UDP-N-acetylglucosamine 1-carboxyvinyltransferase: murA (KWG56_06715).
6. UDP-N-acetyl-3-(1-carboxyvinyl)-D-glucosamine => UDP-N-acetylmuramate. UDP-N-acetylmuramate + NAD+ <=> UDP-N-acetyl-3-(1-carboxyvinyl)-D-glucosamine + NADH + H+ (R03191, EC 1.3.1.98). Catalysed by UDP-N-acetylmuramate dehydrogenase: murB (KWG56_00990). Alternatively: UDP-N-acetylmuramate + NADP+ <=> UDP-N-acetyl-3-(1-carboxyvinyl)-D-glucosamine + NADPH + H+ (R03192, EC 1.3.1.98). Catalysed by UDP-N-acetylmuramate dehydrogenase: murB.

## ADP-LDmanHep biosynthesis, sedoheptulose-7P => ADP-LDmanHep (module M00064, complete in this genome)
1. Sedoheptulose 7-phosphate <=> D-glycero-beta-D-manno-Heptose 7-phosphate (R05645, EC 5.3.1.28). Catalysed by D-sedoheptulose 7-phosphate isomerase: KWG56_04305.
2. D-glycero-beta-D-manno-Heptose 7-phosphate => D-glycero-beta-D-manno-Heptose 1,7-bisphosphate. ATP + D-glycero-beta-D-manno-Heptose 7-phosphate <=> ADP + D-glycero-beta-D-manno-Heptose 1,7-bisphosphate (R05646, EC 2.7.1.167). Catalysed by D-beta-D-heptose 7-phosphate kinase / D-beta-D-heptose 1-phosphate adenosyltransferase: rfaE2 (KWG56_05015).
3. D-glycero-beta-D-manno-Heptose 1,7-bisphosphate => D-glycero-beta-D-manno-Heptose 1-phosphate. D-glycero-beta-D-manno-Heptose 1,7-bisphosphate + H2O <=> D-glycero-beta-D-manno-Heptose 1-phosphate + Orthophosphate (R05647, EC 3.1.3.82). Catalysed by D-glycero-D-manno-heptose 1,7-bisphosphate phosphatase: KWG56_04300, KWG56_16270.
4. D-glycero-beta-D-manno-Heptose 1-phosphate => ADP-D-glycero-beta-D-manno-heptose. ATP + D-glycero-beta-D-manno-Heptose 1-phosphate <=> Diphosphate + ADP-D-glycero-beta-D-manno-heptose (R05644, EC 2.7.7.70). Catalysed by D-beta-D-heptose 7-phosphate kinase / D-beta-D-heptose 1-phosphate adenosyltransferase: rfaE2.
5. ADP-D-glycero-beta-D-manno-heptose <=> ADP-L-glycero-beta-D-manno-heptose (R05176, EC 5.1.3.20). Catalysed by ADP-L-glycero-D-manno-heptose 6-epimerase: rfaD (KWG56_05010).

## dTDP-L-Rha biosynthesis, Glc-1P => dTDP-L-Rha (module M00793, complete in this genome)
1. D-Glucose 1-phosphate => dTDP-glucose. dTTP + D-Glucose 1-phosphate <=> Diphosphate + dTDP-glucose (R02328, EC 2.7.7.24). Catalysed by glucose-1-phosphate thymidylyltransferase: rfbA (KWG56_13065).
2. dTDP-glucose => dTDP-4-oxo-6-deoxy-D-glucose. dTDP-glucose <=> dTDP-4-oxo-6-deoxy-D-glucose + H2O (R06513, EC 4.2.1.46). Catalysed by dTDP-glucose 4,6-dehydratase: rfbB (KWG56_13055).
3. dTDP-4-oxo-6-deoxy-D-glucose <=> dTDP-4-dehydro-beta-L-rhamnose (R06514, EC 5.1.3.13). Catalysed by dTDP-4-dehydrorhamnose 3,5-epimerase: rfbC (KWG56_13050).
4. dTDP-4-dehydro-beta-L-rhamnose => dTDP-L-rhamnose. dTDP-L-rhamnose + NADP+ <=> dTDP-4-dehydro-beta-L-rhamnose + NADPH + H+ (R02777, EC 1.1.1.133). Catalysed by dTDP-4-dehydrorhamnose reductase: rfbD (KWG56_13060).

## GDP-DDmanHep biosynthesis, sedoheptulose-7P => GDP-DDmanHep (module M01028, complete in this genome)
1. Sedoheptulose 7-phosphate <=> D-glycero-alpha-D-manno-Heptose 7-phosphate (R09769, EC 5.3.1.28). Catalysed by D-sedoheptulose 7-phosphate isomerase: KWG56_04305.
2. D-glycero-alpha-D-manno-Heptose 7-phosphate => D-glycero-alpha-D-manno-Heptose 1,7-bisphosphate. D-glycero-alpha-D-manno-Heptose 7-phosphate + ATP <=> D-glycero-alpha-D-manno-Heptose 1,7-bisphosphate + ADP (R09770, EC 2.7.1.168). Catalysed by D-glycero-alpha-D-manno-heptose-7-phosphate kinase: KWG56_04310, KWG56_04315.
3. D-glycero-alpha-D-manno-Heptose 1,7-bisphosphate => D-glycero-alpha-D-manno-Heptose 1-phosphate. D-glycero-alpha-D-manno-Heptose 1,7-bisphosphate + H2O <=> D-glycero-alpha-D-manno-Heptose 1-phosphate + Orthophosphate (R09771, EC 3.1.3.83). Catalysed by D-glycero-D-manno-heptose 1,7-bisphosphate phosphatase: KWG56_04300, KWG56_16270.
4. D-glycero-alpha-D-manno-Heptose 1-phosphate => GDP-D-glycero-alpha-D-manno-heptose. D-glycero-alpha-D-manno-Heptose 1-phosphate + GTP <=> GDP-D-glycero-alpha-D-manno-heptose + Diphosphate (R09772, EC 2.7.7.71). Catalysed by D-glycero-alpha-D-manno-heptose 1-phosphate guanylyltransferase: KWG56_04320.

## UDP-Glc biosynthesis, Glc => UDP-Glc (module M00549, complete in this genome)
1. alpha-D-Glucose => alpha-D-Glucose 6-phosphate. ATP + alpha-D-Glucose <=> ADP + alpha-D-Glucose 6-phosphate (R01786, EC 2.7.1.2). Catalysed by glucokinase: glk (KWG56_18110).
2. alpha-D-Glucose 6-phosphate => D-Glucose 1-phosphate. D-Glucose 1-phosphate <=> alpha-D-Glucose 6-phosphate (R00959, EC 5.4.2.2). Catalysed by phosphoglucomutase: pgm (KWG56_11605); phosphomannomutase / phosphoglucomutase: KWG56_17510.
3. D-Glucose 1-phosphate => UDP-glucose. UTP + D-Glucose 1-phosphate <=> Diphosphate + UDP-glucose (R00289, EC 2.7.7.9). Catalysed by UTP--glucose-1-phosphate uridylyltransferase: galU (KWG56_17085).

## GDP-L-Fuc biosynthesis, GDP-Man => GDP-L-Fuc (module M01016, complete in this genome)
1. GDP-mannose => GDP-4-dehydro-6-deoxy-D-mannose. GDP-mannose <=> GDP-4-dehydro-6-deoxy-D-mannose + H2O (R00888, EC 4.2.1.47). Catalysed by GDPmannose 4,6-dehydratase: gmd (KWG56_14720).
2. GDP-4-dehydro-6-deoxy-D-mannose => GDP-L-fucose. GDP-L-fucose + NADP+ <=> GDP-4-dehydro-6-deoxy-D-mannose + NADPH + H+ (R05692, EC 1.1.1.271). Catalysed by GDP-L-fucose synthase: KWG56_14725.

## UDP-GlcA/GalA biosynthesis, UDP-Glc => UDP-GlcA => UDP-GalA (module M00999, complete in this genome)
1. UDP-glucose => UDP-glucuronate. UDP-glucose + H2O + 2 NAD+ <=> UDP-glucuronate + 2 NADH + 2 H+ (R00286, EC 1.1.1.22). Catalysed by UDPglucose 6-dehydrogenase: KWG56_14770, KWG56_16710.
2. UDP-glucuronate <=> UDP-D-galacturonate (R01385, EC 5.1.3.6). Catalysed by UDP-glucuronate 4-epimerase: KWG56_16705.

## UDP-Galf biosynthesis, UDP-Glc => UDP-Galf (module M01004, complete in this genome)
1. UDP-glucose <=> UDP-alpha-D-galactose (R00291, EC 5.1.3.2). Catalysed by UDP-glucose 4-epimerase: galE (KWG56_14950).
2. UDP-alpha-D-galactose <=> UDP-alpha-D-galactofuranose (R00505, EC 5.4.99.9). Catalysed by UDP-galactopyranose mutase: KWG56_01200, glf (KWG56_08830).

## CMP-KDO biosynthesis, ribulose-5P => CMP-KDO (module M00063, partly present)
1. D-Ribulose 5-phosphate => D-Arabinose 5-phosphate. D-Arabinose 5-phosphate <=> D-Ribulose 5-phosphate (R01530, EC 5.3.1.13). Catalysed by arabinose-5-phosphate isomerase: KWG56_15380.
2. D-Arabinose 5-phosphate => 3-Deoxy-D-manno-octulosonate 8-phosphate. 3-Deoxy-D-manno-octulosonate 8-phosphate + Orthophosphate <=> Phosphoenolpyruvate + D-Arabinose 5-phosphate + H2O (R03254, EC 2.5.1.55). Catalysed by 2-dehydro-3-deoxyphosphooctonate aldolase (KDO 8-P synthase): kdsA (KWG56_05020).
3. 3-Deoxy-D-manno-octulosonate 8-phosphate => 3-Deoxy-D-manno-octulosonate. Reaction R03350. No gene is listed for this step.
4. 3-Deoxy-D-manno-octulosonate => CMP-3-deoxy-D-manno-octulosonate. CTP + 3-Deoxy-D-manno-octulosonate <=> Diphosphate + CMP-3-deoxy-D-manno-octulosonate (R03351, EC 2.7.7.38). Catalysed by 3-deoxy-manno-octulosonate cytidylyltransferase (CMP-KDO synthetase): KWG56_12890.

## UDP-MurNAc biosynthesis, anhMurNAc => UDP-MurNAc (module M00996, partly present)
1. 1,6-Anhydro-N-acetyl-beta-muramate => N-Acetylmuramic acid 6-phosphate. Reaction R12755. No gene is listed for this step.
2. N-Acetylmuramic acid 6-phosphate => N-Acetylmuramate. Reaction R11785. No gene is listed for this step.
3. N-Acetylmuramate => N-Acetylmuramic acid alpha-1-phosphate. N-Acetylmuramate + ATP <=> N-Acetylmuramic acid alpha-1-phosphate + ADP (R11024, EC 2.7.1.221). Catalysed by N-acetylmuramate 1-kinase: KWG56_12370.
4. N-Acetylmuramic acid alpha-1-phosphate => UDP-N-acetylmuramate. N-Acetylmuramic acid alpha-1-phosphate + UTP <=> UDP-N-acetylmuramate + Diphosphate (R11025, EC 2.7.7.99). Catalysed by N-acetyl-alpha-D-muramate 1-phosphate uridylyltransferase: KWG56_12375.

## Further reactions
  UDP-2-acetamido-2-deoxy-alpha-D-ribo-hex-3-uluronate => UDP-2-acetamido-3-amino-2,3-dideoxy-alpha-D-glucuronate. UDP-2-acetamido-2-deoxy-alpha-D-ribo-hex-3-uluronate + L-Glutamate <=> UDP-2-acetamido-3-amino-2,3-dideoxy-alpha-D-glucuronate + 2-Oxoglutarate (R10141, EC 2.6.1.98). Catalysed by UDP-2-acetamido-2-deoxy-ribo-hexuluronate aminotransferase: KWG56_16260.
  D-Mannose 6-phosphate <=> D-Mannose 1-phosphate (R01818, EC 5.4.2.8). Catalysed by phosphomannomutase / phosphoglucomutase: KWG56_17510.
  UDP-D-xylose <=> UDP-L-arabinose. UDP-L-arabinose <=> UDP-D-xylose (R01473, EC 5.1.3.5). Catalysed by UDP-arabinose 4-epimerase: galE (KWG56_01190).
  alpha-D-Glucose 6-phosphate <=> D-Fructose 6-phosphate (R13199, EC 5.3.1.9). Catalysed by glucose-6-phosphate isomerase: pgi (KWG56_14290).
  UDP-glucose => UDP-6-sulfoquinovose. UDP-glucose + Sulfite <=> UDP-6-sulfoquinovose + H2O (R05775, EC 3.13.1.1). Catalysed by UDP-sulfoquinovose synthase: KWG56_17455.
  UDP-L-arabinose <=> UDP-L-arabinofuranose (R09009, EC 5.4.99.9). Catalysed by UDP-galactopyranose mutase: KWG56_01200, glf.
  N-Acetyl-D-glucosamine => N-Acetyl-alpha-D-glucosamine 1-phosphate. N-Acetyl-D-glucosamine + ATP <=> N-Acetyl-alpha-D-glucosamine 1-phosphate + ADP (R08968, EC 2.7.1.162, 2.7.1.-). Catalysed by N-acetylmuramate 1-kinase: KWG56_12370.
  D-Fructose => D-Fructose 6-phosphate. ATP + D-Fructose <=> ADP + D-Fructose 6-phosphate (R00760, EC 2.7.1.4). Catalysed by fructokinase: KWG56_09080.

## Modules complete in this genome
  ADP-LDmanHep biosynthesis, sedoheptulose-7P => ADP-LDmanHep (M00064)
  UDP-Glc biosynthesis, Glc => UDP-Glc (M00549)
  dTDP-L-Rha biosynthesis, Glc-1P => dTDP-L-Rha (M00793)
  UDP-GlcNAc biosynthesis, prokaryotes, Fru-6P => UDP-GlcNAc (M00909)
  UDP-MurNAc biosynthesis, Fru-6P => UDP-MurNAc (M00995)
  GDP-L-Fuc biosynthesis, GDP-Man => GDP-L-Fuc (M01016)
  GDP-DDmanHep biosynthesis, sedoheptulose-7P => GDP-DDmanHep (M01028)
  UDP-GlcA/GalA biosynthesis, UDP-Glc => UDP-GlcA => UDP-GalA (M00999)
  UDP-Galf biosynthesis, UDP-Glc => UDP-Galf (M01004)
